Exchange and demand reactions in Gardnerella vaginalis
Subsystem of 2702.328 (emmamglass/bacterialvaginosis_interactions), a genome-scale metabolic model of Gardnerella vaginalis. It holds 71 reactions.

Boundary reactions, extracellular, both ways: Oxaloacetate; Cl-; 3MOP; tetracosanoate; dAMP; Catechol; Acetyl-ACP; L-ala-L-gln; L-ala-L-leu; fructoselysine; TPP; FADH2; 3-Methyl-2-oxobutanoate; Supraene; Sphinganine 1-phosphate; Dethiobiotin; Celloheptaose; L-alanine-D-glutamate-meso-2,6-diaminoheptanedioate-D-alanine; Farnesyldiphosphate; Mn2+; Citrate; L-Prolinylglycine; L-ala-L-his; UDP-N-acetylglucosamine; L-met-L-ala; Tetrathionate; Ca2+; Na+; Mg; K+; 5-Methyltetrahydrofolate; Farnesylfarnesylgeraniol; L-Malate; Selenite; Tetradecenoyl-CoA; Malonyl-CoA; Ala-Ala; fe3; Co3+; Glycerophosphoglycerol; Quinolinate; Selenocysteine; hexadecanoyl-acp; methymenaquinol 7; H2O; H+; Sulfite; L-Alanine; L-Arginine; L-Asparagine; L-Aspartate; L-Cysteine; L-Glutamine; L-Glutamate; Glycine; L-Histidine; L-Isoleucine; L-Leucine; L-Lysine; L-Methionine; L-Phenylalanine; L-Proline; L-Serine; L-Threonine; L-Tryptophan; L-Tyrosine; L-Valine; D-Glucose; Co2+; Fe2+.

Boundary reactions, cytosol, leaves the system: Biomass.